AGORA2 Escherichia coli DEC12D: Ascorbate and aldarate metabolism
Organism: Escherichia coli DEC12D
8 reactions and 9 genes.

- 2-Dehydro-3-deoxy-L-pentonate -> 2,5-Dioxopentanoate + H2O in the cytosol. 2-Dehydro-3-deoxy-L-arabinonate hydro-lyase (EC 4.2.1.43), encoded by BC90_RS13050 or WP_001044795.1. MetaNetX MNXR7131.
- L-ascorbate-6-phosphate + H2O -> 3-keto-L-gulonate-6-phosphate + H+ in the cytosol. L-ascorbate 6-phosphate lactonase (EC 3.1.1.-), encoded by BC90_RS01200. MetaNetX MNXR68413.
- D-Galactarate -> 5-Dehydro-4-deoxy-D-glucarate + H2O in the cytosol. galactarate dehydratase (EC 4.2.1.42), encoded by BC90_RS07250. MetaNetX MNXR2498.
- 5-Dehydro-4-deoxy-D-glucarate -> 2-Hydroxy-3-oxopropanoate + Pyruvate in the cytosol. 5-dehydro-4-deoxyglucarate aldolase (EC 4.1.2.20), encoded by BC90_RS07260. MetaNetX MNXR2674.
- 2-Hydroxy-3-oxopropanoate + Pyruvate <-> 2-Dehydro-3-deoxy-D-glucarate in the cytosol. 2-dehydro-3-deoxyglucarate aldolase (EC 4.1.2.20), encoded by BC90_RS07260. MetaNetX MNXR6097.
- D-glucarate(2-) -> 5-Dehydro-4-deoxy-D-glucarate + H2O in the cytosol. glucarate dehydratase (EC 4.2.1.40), encoded by WP_000098237.1 or BC90_RS09075 or WP_000211758.1. MetaNetX MNXR2675.
- D-glucarate(2-) -> 2-Dehydro-3-deoxy-D-glucarate + H2O in the cytosol. D-glucarate hydro-lyase (EC 4.2.1.40), encoded by BC90_RS09075 or WP_000098237.1 or WP_000211758.1. MetaNetX MNXR17798.
- L-gulono-1,4-lactone + H2O <-> L-gulonate + H+ in the cytosol. L-Gulono-1,4-lactone lactonohydrolase, encoded by WP_000635545.1.

Genes: BC90_RS13050, WP_001044795.1, BC90_RS07260, BC90_RS01200, BC90_RS07250, WP_000098237.1, BC90_RS09075, WP_000211758.1, WP_000635545.1